One subsystem of CparvumIowaII (acalvarezy/Crypto_transcriptomics), a genome-scale metabolic model of an organism or community that the file does not name: 7 reactions.
The model file names no subsystems; reactions are grouped by the subsystem or pathway that their identifiers have in BiGG, VMH, KEGG or MetaCyc, so a group may be only a fragment of its pathway.

1. Metabolism (Formation/Degradation) of LysValPhe
   2 H2O + Lysyl-Valyl-Phenylalanine -> L-Lysine + L-Phenylalanine + L-Valine  (cytoplasm)

2. Metabolism (Formation/Degradation) of ValTrpVal
   2 H2O + Valyl-Tryptophanyl-Valine -> L-Tryptophan + 2 L-Valine  (cytoplasm)

3. Metabolism (Formation/Degradation) of PheThrLys
   2 H2O + Phenylalanyl-Threonyl-Lysine -> L-Lysine + L-Phenylalanine + L-Threonine  (cytoplasm)

4. Metabolism (Formation/Degradation) of ArgArgLys
   Arginyl-Arginyl-Lysine + 2 H2O -> 2 L-Arginine + L-Lysine  (cytoplasm)

5. Metabolism (Formation/Degradation) of LysLysLys
   2 H2O + Lysyl-Lysyl-Lysine -> 3 L-Lysine  (cytoplasm)

6. Metabolism (Formation/Degradation) of HisLysThr
   2 H2O + Histidyl-Lysyl-Threonine -> L-Histidine + L-Lysine + L-Threonine  (cytoplasm)

7. Metabolism (Formation/Degradation) of ThrThrArg
   2 H2O + Threonyl-Threonyl-Arginine -> L-Arginine + 2 L-Threonine  (cytoplasm)

Subsystem: Peptide metabolism